SRR9205618.asm1 (Gibbons-Lab/2021_microbiome_course_data): Lipids
Organism: an organism or community that the file does not name
5 reactions and 6 genes.
The model file names no subsystems; reactions are grouped by the subsystem or pathway that their identifiers have in BiGG, VMH, KEGG or MetaCyc, so a group may be only a fragment of its pathway.

- Acetyl-CoA + Decanoyl CoA ⇌ 3-Oxododecanoyl-CoA + CoA in the cytosol. Acetyl CoA C acyltransferase  decanoyl CoA (EC 2.3.1.16), no gene assigned.
- 2 2-Methylbutanoyl-CoA + O2 → 2 Trans-2-Methylbut-2-enoyl-CoA + 2 H2O in the cytosol. Acyl CoA dehydrogenase  2 methylbutnoyl CoA (EC 1.3.99.2), encoded by k141_36_154.
- Decanoyl CoA + NAD+ ⇌ Trans-Dec-2-enoyl-CoA + H+ + NADH in the cytosol. Acyl CoA dehydrogenase  decanoyl CoA (EC 1.3.99.3), encoded by k141_36_154.
- NAD+ + Palmitoyl-CoA (n-C16:0CoA) ⇌ H+ + Trans-Hexadec-2-enoyl-CoA + NADH in the cytosol. Acyl-CoA dehydrogenase (hexadecanoyl-CoA), encoded by k141_36_154.
- Acetyl-CoA + 17 H+ + 6 Malonyl CoA + 12 NADPH → 6 CO2 + 7 CoA + 5 H2O + 12 NADP+ + Tetradecanoate (n-C14:0) in the cytosol. B-ketoacyl synthetase (n-C14:0) (EC 2.3.1.41), encoded by (k141_33_57 and k141_38_83 and k141_40_498 and k141_6_22) or (k141_33_57 and k141_38_83 and k141_40_498 and k141_58_90 and k141_6_22).